AGORA2 Bifidobacterium breve JCM 7019: Methionine and cysteine metabolism
Organism: Bifidobacterium breve JCM 7019
18 reactions and 13 genes.

1. Methyltransferase, EC 2.1.1.-
   5 Methyltetrahydropteroyltri L glutamate + S-Adenosyl-L-homocysteine + H+ <-> S-Adenosyl-L-methionine + Tetrahydropteroyltri L glutamate  (cytosol)
   Genes: B7019_RS05225

2. S-adenosylhomocysteine nucleosidase reversible, EC 3.2.2.9
   S-Adenosyl-L-homocysteine + H2O <-> Adenine + S-Ribosyl-L-homocysteine  (cytosol)
   Genes: B7019_RS08970 and B7019_RS08970

3. S-ribosylhomocysteine cleavage enzyme, EC 4.4.1.21
   S-Ribosyl-L-homocysteine -> 4,5-dihydroxy-2,3-pentanedione + L-homocysteine  (cytosol)
   Genes: B7019_RS02515

4. O-Acetyl-L-homoserine acetate-lyase, EC 2.5.1.49
   O-Acetyl-L-homoserine + Reduced thioredoxin + thiosulfate(2-) <-> Acetate + H+ + L-homocysteine + Sulfite + Oxidized thioredoxin  (cytosol)
   Genes: B7019_RS10565 or B7019_RS04015

5. Cystathionine Beta-Synthase, EC 4.2.1.22
   L-homocysteine + L-serine -> L-cystathionine + H2O  (cytosol)
   Genes: B7019_RS02500

6. Cystathionine G-Lyase, EC 4.4.1.1
   L-cystathionine + H2O -> 2-Oxobutanoate + L-cysteine + Ammonium  (cytosol)
   Genes: B7019_RS03085

7. Cysteine Desulfhydrase, EC 4.4.1.1
   L-cysteine + H2O -> Hydrogen sulfide + Ammonium + Pyruvate  (cytosol)
   Genes: B7019_RS03085 or B7019_RS03955

8. O-acetylhomoserine (thiol)-lyase, EC 2.5.1.49
   O-Acetyl-L-homoserine + Hydrogen sulfide -> Acetate + H+ + L-homocysteine  (cytosol)
   Genes: B7019_RS04015 or B7019_RS10565

9. 5 methyltetrahydropteroyltriglutamate homocysteine S methyltransferase, EC 2.1.1.14
   5 Methyltetrahydropteroyltri L glutamate + L-homocysteine -> L-methionine + Tetrahydropteroyltri L glutamate  (cytosol)
   Genes: B7019_RS05225

10. Methionine Adenosyltransferase, EC 2.5.1.6
   ATP + H2O + L-methionine -> S-Adenosyl-L-methionine + phosphate + Diphosphate  (cytosol)
   Genes: B7019_RS07570

11. L-methionine-S-oxide reductase, reversible, EC 1.8.4.13, 1.8.4.14
   L-Methionine Sulfoxide + Reduced thioredoxin <-> H2O + L-methionine + Oxidized thioredoxin  (cytosol)
   Genes: B7019_RS00385

12. O-succinylhomoserine lyase (H2S), irreversible, EC 4.2.99.9
   Hydrogen sulfide + O-Succinyl-L-homoserine -> H+ + L-homocysteine + Succinate  (cytosol)
   Genes: B7019_RS10565 or B7019_RS04015

13. O-succinylhomoserine lyase reversible, EC 4.2.99.9
   L-cysteine + O-Succinyl-L-homoserine <-> L-cystathionine + H+ + Succinate  (cytosol)
   Genes: B7019_RS02505

14. cystathionine b-lyase, EC 4.4.1.8
   L-cystathionine + H2O -> L-homocysteine + Ammonium + Pyruvate  (cytosol)
   Genes: B7019_RS03955

15. O-Acetyl-L-homoserine succinate-lyase (adding cysteine), EC 2.5.1.48
   O-Acetyl-L-homoserine + L-cysteine -> Acetate + L-cystathionine + H+  (cytosol)
   Genes: B7019_RS02505

16. homoserine O-succinyltransferase, EC 2.3.1.46
   L-homoserine + Succinyl-CoA -> CoA + O-Succinyl-L-homoserine  (cytosol)
   Genes: B7019_RS01460

17. O-succinylhomoserine lyase (elimination)
   H2O + O-Succinyl-L-homoserine -> 2-Oxobutanoate + H+ + Ammonium + Succinate  (cytosol)
   Genes: B7019_RS02505

18. L-Serine Ammonia-Lyase Ec:4.3.1.17
   L-serine -> Ammonium + Pyruvate  (cytosol)
   Genes: B7019_RS03535 and B7019_RS03535